GCF_964063395.1_Pediococcus_parvulus_F2-sp2-RGJ_protein_gapfilled_noO2_appliedMedium (Shinzen31/models_gapfilled): One carbon pool by folate
Organism: an organism or community that the file does not name
7 reactions and 5 genes.
The model file names no subsystems; reactions are grouped by the subsystem or pathway that their identifiers have in BiGG, VMH, KEGG or MetaCyc, so a group may be only a fragment of its pathway.

reaction | equation | compartment | EC | gene rule | PMID
rxn00686_c0: 5,6,7,8-Tetrahydrofolate:NADP+ oxidoreductase | NADP + Tetrahydrofolate ⇌ Dihydrofolate + NADPH + H+ | cytosol | 1.5.1.3 | WP_057782307.1 | -
rxn01602_c0: Dihydrofolate:NADP+ oxidoreductase | NADP + Dihydrofolate ⇌ Folate + NADPH + H+ | cytosol | 1.5.1.3 | WP_057782307.1 | -
rxn00690_c0: Formate:tetrahydrofolate ligase (ADP-forming) | ATP + Formate + Tetrahydrofolate → ADP + Phosphate + 10-Formyltetrahydrofolate | cytosol | 6.3.4.3 | WP_260274441.1 | -
rxn01211_c0: 5,10-Methenyltetrahydrofolate 5-hydrolase(decyclizing) | 5-10-Methenyltetrahydrofolate + H2O ⇌ 10-Formyltetrahydrofolate + H+ | cytosol | 3.5.4.9 | WP_057783480.1 | -
rxn00907_c0: 5,10-methylenetetrahydrofolate:NADP+ oxidoreductase | NADP + 5-10-Methylenetetrahydrofolate ⇌ NADPH + 5-10-Methenyltetrahydrofolate | cytosol | 1.5.1.5 | WP_057783480.1 | -
rxn01652_c0: S-Aminomethyldihydrolipoylprotein:(6S)-tetrahydrofolate aminomethyltransferase (ammonia-forming) | H2O + 5-10-Methenyltetrahydrofolate ⇌ 5-Formyltetrahydrofolate + H+ | cytosol | 2.1.2.10 | WP_057783777.1 | -
rxn01653_c0: 5-Formyltetrahydrofolate cyclo-ligase (ADP-forming) | ATP + 5-Formyltetrahydrofolate → ADP + Phosphate + 5-10-Methenyltetrahydrofolate | cytosol | 6.3.3.2 | WP_057783441.1 | -